Cardiolipin Biosynthesis CL(i-13:0/i-20:0/i-22:0/a-25:0) (SMP0059806, PW060750)

Organism: Homo sapiens
Category: Disease

Summary
Cardiolipin (CL) is an important component of the inner mitochondrial membrane where it constitutes about 20% of the total lipid composition. It is essential for the optimal function of numerous enzymes that are involved in mitochondrial energy metabolism. (Wikipedia) Cardiolipin biosynthesis occurs mainly in the mitochondria, but there also exists an alternative synthesis route for CDP-diacylglycerol that takes place in the endoplasmic reticulum. This second route may supplement this pathway. All membrane-localized enzymes are coloured dark green in the image. First, dihydroxyacetone phosphate (or glycerone phosphate) from glycolysis is used by the cytosolic enzyme glycerol-3-phosphate dehydrogenase [NAD(+)] to synthesize sn-glycerol 3-phosphate. Second, the mitochondrial outer membrane enzyme glycerol-3-phosphate acyltransferase esterifies an acyl-group to the sn-1 position of sn-glycerol 3-phosphate to form 1-acyl-sn-glycerol 3-phosphate (lysophosphatidic acid or LPA). Third, the enzyme 1-acyl-sn-glycerol-3-phosphate acyltransferase converts LPA into phosphatidic acid (PA or 1,2-diacyl-sn-glycerol 3-phosphate) by esterifying an acyl-group to the sn-2 position of the glycerol backbone. PA is then transferred to the inner mitochondrial membrane to continue cardiolipin synthesis. Fourth, magnesium-dependent phosphatidate cytidylyltransferase catalyzes the conversion of PA into CDP-diacylglycerol. Fifth, CDP-diacylglycerol--glycerol-3-phosphate 3-phosphatidyltransferase synthesizes phosphatidylglycerophosphate (PGP). Sixth, phosphatidylglycerophosphatase and protein-tyrosine phosphatase dephosphorylates PGP to form phosphatidylglycerol (PG). Last, cardiolipin synthase catalyzes the synthesis of cardiolipin by transferring a phosphatidyl group from a second CDP-diacylglycerol to PG. It requires a divalent metal cation cofactor. Newly synthesized cardiolipins undergo remodeling, a process carried out by the enzyme tafazzin. A mutated tafazzin gene disrupts this post-synthetic remodeling and causes Barth syndrome (BTHS), an X-linked human disease (PMID: 16973164). BTHS patients seem to lack acyl specificity and consequently, many potential cardiolipin species can exist (PMID: 16226238).

Steps
1. NADH + Dihydroxyacetone phosphate + Hydrogen Ion => NAD + Glycerol 3-phosphate; catalysed by Glycerol-3-phosphate dehydrogenase [NAD(+)], cytoplasmic (GPD1)
2. Isotridecanoyl-CoA + Glycerol 3-phosphate => Coenzyme A + LPA(i-13:0/0:0); catalysed by Glycerol-3-phosphate acyltransferase 1, mitochondrial (GPAM)
3. LPA(i-13:0/0:0) + Isoeicosanoyl-CoA => Coenzyme A + PA(i-13:0/i-20:0); catalysed by 1-acyl-sn-glycerol-3-phosphate acyltransferase epsilon (AGPAT5)
4. Cytidine triphosphate + PA(i-13:0/i-20:0) => CDP-DG(i-13:0/i-20:0) + Pyrophosphate; catalysed by Phosphatidate cytidylyltransferase 2 (CDS2); EC 2.7.7.41
5. CDP-DG(i-13:0/i-20:0) + Glycerol 3-phosphate => Cytidine monophosphate + PGP(i-13:0/i-20:0); catalysed by CDP-diacylglycerol--glycerol-3-phosphate 3-phosphatidyltransferase, mitochondrial (PGS1); EC 2.7.8.5
6. Water + PGP(i-13:0/i-20:0) => PG(i-13:0/i-20:0) + Phosphate; catalysed by Phosphatidylglycerophosphatase and protein-tyrosine phosphatase 1 (PTPMT1)
7. PG(i-13:0/i-20:0) + CDP-DG(i-22:0/a-25:0) => Cytidine monophosphate + CL(i-13:0/i-20:0/i-22:0/a-25:0); catalysed by Cardiolipin synthase (CRLS1)

Linked pathways
Glycolysis via Dihydroxyacetone phosphate

Proteins
Phosphatidate cytidylyltransferase 2 (CDS2, O95674); Cardiolipin synthase (CRLS1, Q9UJA2); CDP-diacylglycerol--glycerol-3-phosphate 3-phosphatidyltransferase, mitochondrial (PGS1, Q32NB8); Glycerol-3-phosphate acyltransferase 1, mitochondrial (GPAM, Q9HCL2); Glycerol-3-phosphate dehydrogenase [NAD(+)], cytoplasmic (GPD1, P21695); Phosphatidylglycerophosphatase and protein-tyrosine phosphatase 1 (PTPMT1, Q8WUK0); 1-acyl-sn-glycerol-3-phosphate acyltransferase epsilon (AGPAT5, Q9NUQ2)

Metabolites
CDP-DG(i-13:0/i-20:0); CDP-DG(i-22:0/a-25:0); CL(i-13:0/i-20:0/i-22:0/a-25:0); Coenzyme A; Cytidine monophosphate; Cytidine triphosphate; Dihydroxyacetone phosphate; Glycerol 3-phosphate; Hydrogen Ion; Isoeicosanoyl-CoA; Isotridecanoyl-CoA; LPA(i-13:0/0:0); NAD; NADH; PA(i-13:0/i-20:0); PG(i-13:0/i-20:0); PGP(i-13:0/i-20:0); Phosphate; Pyrophosphate; Water

References
PMID 16678169, PMID 21173190, PMID 22409430, PMID 18238778, PMID 16460752, PMID 24549054, PMID 7772607, PMID 14702039, PMID 17974005